Cofactor and Prosthetic Group Biosynthesis in Lactiplantibacillus plantarum WCFS1
Subsystem of MD3_refined (SystemsBioinformatics/pub-data), a genome-scale metabolic model of Lactiplantibacillus plantarum WCFS1. It holds 42 reactions and 28 genes.

reaction | equation | compartment | EC | gene rule | PMID
Alpha-ribazole 5-phosphate phosphatase | N1-(5-Phospho-alpha-D-ribosyl)-5,6-dimethylbenzimidazole + H2O -> Phosphate + N1-(alpha-D-ribosyl)-5,6-dimethylbenzimidazole | cytosol | 3.1.3.73 | lp_0205 | -
Pyridoxal 5-phosphate phosphatase | H2O + Pyridoxal 5'-phosphate -> Phosphate + Pyridoxal | cytosol | 3.1.3.74 | lp_2787 or lp_0026 or lp_2235 | -
Acid phosphatase (FMN) | FMN + H2O -> Phosphate + Riboflavin | cytosol | 3.1.3.102, 3.1.3.2 | lp_2787 | -
S-Formylglutathione hydralase | S-Formylglutathione + H2O -> Formate + Reduced glutathione + H+ | cytosol | 3.1.2.12 | lp_3505 | -
Adenosylcobalamin phosphate phosphatase | Adenosylcobalamin-phosphate [cytosol] + H2O [periplasm] -> Adenosylcobalamin [cytosol] + Phosphate [periplasm] | several | - | lp_0205 | -
Dimethylallyltranstransferase | Dimethylallyl diphosphate + Isopentenyl diphosphate -> Geranyl diphosphate + Diphosphate | cytosol | 2.5.1.1 | lp_1602 | -
Geranyltranstransferase | Geranyl diphosphate + Isopentenyl diphosphate -> Farnesyl diphosphate + Diphosphate | cytosol | 2.5.1.10 | lp_1602 | -
Hydroxyethylthiazole kinase | 4-Methyl-5-(2-hydroxyethyl)-thiazole + ATP -> 4-Methyl-5-(2-phosphoethyl)-thiazole + ADP + H+ | cytosol | 2.7.1.50 | lp_0113 | -
NAD diphosphatase | H2O + NAD+ -> AMP + 2 H+ + NMN | cytosol | 3.6.1.22, 3.6.1.9 | lp_3123 or lp_1145 | -
Octanoate non-lipoylated apo domain ligase | ATP + H+ + Octanoate (n-C8:0) -> AMP + Octanoate (protein bound) + Diphosphate | cytosol | - | lp_2734 | -
NAD synthase (nh3) | ATP + Deamino-NAD+ + Ammonium -> AMP + H+ + NAD+ + Diphosphate | cytosol | 6.3.1.5, 6.3.5.1 | lp_0566 | -
Thiamine diphosphokinase | ATP + Thiamin -> AMP + H+ + Thiamine diphosphate | cytosol | 2.7.6.2 | lp_1622 | -
Thiamin pyrophosphatase | H2O + Thiamine diphosphate -> H+ + Phosphate + Thiamin monophosphate | cytosol | 3.6.1.-, 3.6.1.15 | lp_0864 | -
Glutathione oxidoreductase | Oxidized glutathione + H+ + NADPH -> 2 Reduced glutathione + NADP+ | cytosol | 1.8.1.7 | lp_0369 | - Closed in the default model.
(L-seryl)adenylate synthase | ATP + H+ + L-Serine <-> Diphosphate + L-seryl-AMP | cytosol | - | lp_0581 | -
Tungsten pterin cofactor synthase | 2 H+ + Adenylated molybdopterin + Tungstate -> AMP + Copper + H2O + Tungsten binding cofactor | cytosol | - | lp_1494 | -
Molybdopterin synthase | Cyclic pyranopterin monophosphate + Copper + 2 MoaD Protein with thiocarboxylate -> 5 H+ + 2 MoaD Protein with carboxylate + Molybdopterin | cytosol | - | lp_1478 | -
Tungsten bispterin cofactor synthase | Adenylated molybdopterin + Tungsten binding cofactor -> AMP + Tungsten bispterin cofactor + Copper | cytosol | - | lp_1494 | -
Tungsten bispterin guanine dinucleotide synthase (single GDP) | Tungsten bispterin cofactor + GTP + H+ -> Tungsten bispterin cofactor mono-guanine dinucleotide + Diphosphate | cytosol | - | lp_1493 | -
Tungsten bispterin guanine dinucleotide synthase | Tungsten bispterin cofactor mono-guanine dinucleotide + GTP + H+ -> Tungsten bispterin cofactor guanine dinucleotide + Diphosphate | cytosol | - | lp_1493 | -
Triphosphoribosyl-dephospho-CoA synthase | ATP + Dephospho-CoA -> 2'-(5''-triphosphoribosyl)-3'-dephospho-CoA + Adenine | cytosol | 2.4.2.52 | lp_1093 | -
Cyclic pyranopterin monophosphate synthase | GTP + H2O -> Cyclic pyranopterin monophosphate + Diphosphate | cytosol | 4.1.99.18 | lp_1480 and lp_1492 | -
2-Methyl-4-amino-5-hydroxymethylpyrimidine diphosphatase | 2-Methyl-4-amino-5-hydroxymethylpyrimidine diphosphate + H2O -> 4-Amino-2-methyl-5-phosphomethylpyrimidine + H+ + Phosphate | cytosol | 3.6.1.- | lp_0864 or lp_2787 | -
Guanosine-5'-triphosphate,3'-diphosphate diphosphatase | Guanosine 3'-diphosphate 5'-triphosphate + H2O -> H+ + Phosphate + Guanosine 3',5'-bis(diphosphate) | cytosol | 3.6.1.11, 3.6.1.40 | lp_0446 | -
Hydroxymethylpyrimidine kinase (ATP) | 4-Amino-5-hydroxymethyl-2-methylpyrimidine + ATP -> 4-Amino-2-methyl-5-phosphomethylpyrimidine + ADP + H+ | cytosol | 2.7.1.49 | lp_0114 | -
Thiazole phosphate synthesis | ATP + Dehydroglycine + 1-deoxy-D-xylulose 5-phosphate + H+ + IscS with bound sulfur + NADPH -> 4-Methyl-5-(2-phosphoethyl)-thiazole + AMP + CO2 + 2 H2O + IscS sulfur acceptor protein + NADP+ + Diphosphate | cytosol | - | lp_2325 and lp_1496 | -
Pantothenate kinase | ATP + (R)-Pantothenate -> D-4'-Phosphopantothenate + ADP + H+ | cytosol | 2.7.1.33 | lp_0913 | -
Molybdenum cofactor synthase | 2 H+ + Molybdate + Adenylated molybdopterin -> AMP + Copper + H2O + Molybdenum cofactor | cytosol | - | lp_1494 | -
Molybdopterin guanine dinucleotide synthase | GTP + H+ + Molybdenum cofactor -> Molybdopterin guanine dinucleotide + Diphosphate | cytosol | - | lp_1493 | -
Bis-molybdenum cofactor synthase | Molybdenum cofactor + Adenylated molybdopterin -> AMP + Bis-molybdenum cofactor + Copper | cytosol | - | lp_1494 | -
Bis-molybdopterin guanine dinucleotide synthase (single GDP) | Bis-molybdenum cofactor + GTP + H+ -> Bis-molybdopterin mono-guanine dinucleotide + Diphosphate | cytosol | - | lp_1493 | -
Bis-molybdopterin guanine dinucleotide synthase | Bis-molybdopterin mono-guanine dinucleotide + GTP + H+ -> Bis-molybdopterin guanine dinucleotide + Diphosphate | cytosol | - | lp_1493 | -
Lipoate-ATP adenylate transferase | ATP + Lipoate -> Lipoyl-AMP + Diphosphate | cytosol | 2.7.7.63, 6.3.1.20 | lp_2734 | -
Lipoyl-adenylate protein ligase | Lipoyl-AMP -> AMP + Lipoate (protein bound) | cytosol | - | lp_2734 | -
2C-methyl-D-erythritol 2,4 cyclodiphosphate dehydratase | 2-C-methyl-D-erythritol 2,4-cyclodiphosphate + 2 Flavodoxin reduced + H+ -> 2 Flavodoxin semi oxidized + 1-hydroxy-2-methyl-2-(E)-butenyl 4-diphosphate + H2O | cytosol | - | - | -
6-hydroxymethyl-dihydropterin pyrophosphokinase | 6-hydroxymethyl dihydropterin + ATP -> 6-hydroxymethyl-dihydropterin pyrophosphate + AMP + H+ | cytosol | 2.7.6.3 | lp_3298 | -
ISC [2Fe-2S] Synthesis II | FADH2 + 2 Fe2+ + 2 IscS with bound sulfur + IscU with bound [2Fe-2S] cluster -> FAD + 6 H+ + 2 IscS sulfur acceptor protein + IscU with two bound [2Fe-2S] clusters | cytosol | - | lp_1471 | -
ISC [4Fe-4S] Reduction | FADH2 + 2 H+ + IscU with two bound [2Fe-2S] clusters -> FAD + IscU with bound [4Fe-4S] cluster | cytosol | - | lp_1471 | -
ISC [4Fe-4S] Transfer | 4 H+ + IscU with bound [4Fe-4S] cluster -> [4Fe-4S] iron-sulfur cluster + IscU scaffold protein | cytosol | - | lp_1471 | -
ISC [2Fe-2S] Synthesis | FADH2 + 2 Fe2+ + 2 IscS with bound sulfur + IscU scaffold protein -> FAD + 6 H+ + 2 IscS sulfur acceptor protein + IscU with bound [2Fe-2S] cluster | cytosol | - | lp_1471 | -
ISC [2Fe-2S] Transfer | 4 H+ + IscU with bound [2Fe-2S] cluster -> [2Fe-2S] iron-sulfur cluster + IscU scaffold protein | cytosol | - | lp_1471 | -
ISC [2Fe-2S] regeneration | [2Fe-1S] desulfurated iron-sulfur cluster + IscS with bound sulfur + IscU scaffold protein -> 4 H+ + IscS sulfur acceptor protein + IscU with bound [2Fe-2S] cluster | cytosol | - | lp_1471 | -